One subsystem of Path2Models BMID000000141314, a genome-scale metabolic model of Vibrio cholerae serotype O1 (strain M66-2): 6 reactions and 1 gene.
The model assigns no subsystems; reactions are grouped by the KEGG pathway of their KEGG reaction, so a group may be only a fragment of its pathway. Arrows are two-way because the pipeline did not curate directions.

1. 4,5:9,10-diseco-3-hydroxy-5,9,17-trioxoandrosta-1(10),2-diene-4-oate hydrolase ( (2Z,4Z)-2-hydroxyhexa-2,4-dienoate-forming), EC 3.7.1.17
   H2O + 3-Hydroxy-5,9,17-trioxo-4,5:9,10-disecoandrosta-1(10),2-dien-4-oate <=> H(+) + 2-Hydroxy-cis-hex-2,4-dienoate + 9,17-dioxo-1,2,3,4,10,19-hexanorandrostan-5-oate  (intracellular)
   KEGG R09883

2. 3,4-Dihydroxy-9,10-secoandrosta-1,3,5(10)-triene-9,17-dione:oxygen 4,5-oxidoreductase (decyclizing), EC 1.13.11.25
   H(+) + 3-Hydroxy-5,9,17-trioxo-4,5:9,10-disecoandrosta-1(10),2-dien-4-oate <=> 3,4-dihydroxy-9,10-secoandrosta-1,3,5(10)-triene-9,17-dione + dioxygen  (intracellular)
   KEGG R04597

3. 3-hydroxy-9,10-secoandrosta-1,3,5(10)-triene-9,17-dione,FMNH2:oxygen oxidoreductase, EC 1.14.14.12
   H(+) + H2O + 3,4-dihydroxy-9,10-secoandrosta-1,3,5(10)-triene-9,17-dione + flavin mononucleotide <=> FMNH2 + dioxygen + 3-hydroxy-9,10-secoandrosta-1,3,5(10)-triene-9,17-dione  (intracellular)
   KEGG R09819

4. R09885
   3-hydroxy-9,10-secoandrosta-1,3,5(10)-triene-9,17-dione <=> 9alpha-hydroxyandrosta-1,4-diene-3,17-dione  (intracellular)
   KEGG R09885

5. androsta-1,4-diene-3,17-dione,NADH:oxygen oxidoreductase (9alpha-hydroxylating), EC 1.14.13.142
   H2O + 9alpha-hydroxyandrosta-1,4-diene-3,17-dione + NAD(+) <=> H(+) + NADH(2-) + androsta-1,4-diene-3,17-dione + dioxygen  (intracellular)
   Genes: MetaCyc_GJAW_3652_MONOMER
   KEGG R09860

6. androstenedione:acceptor Delta1-oxidoreductase, EC 1.3.99.4
   androstenedione + an oxidized electron acceptor <=> AH2 + androsta-1,4-diene-3,17-dione  (intracellular)
   KEGG R09884

Subsystem: Steroid degradation